Oxidative Phosphorylation in Actinomyces urogenitalis DSM 15434
Subsystem of EMBL GEMs Actinomyces urogenitalis DSM 15434, a genome-scale metabolic model of Actinomyces urogenitalis DSM 15434. It holds 14 reactions and 17 genes.
The model file names no subsystems; reactions are grouped by the subsystem or pathway that their identifiers have in BiGG, VMH, KEGG or MetaCyc, so a group may be only a fragment of its pathway.

reaction | equation | compartment | EC | gene rule | PMID
CA2abc: Calcium transport via ABC system | ATP [cytosol] + H2O [cytosol] + Calcium [extracellular space] => ADP [cytosol] + Calcium [cytosol] + H+ [cytosol] + Phosphate [cytosol] | several | 3.6.3.8 | WP_006549673.1 | -
CYTBD: Cytochrome oxidase bd (ubiquinol-8: 2 protons) | 2 H+ [cytosol] + 0.5 O2 [cytosol] + Ubiquinol-8 [cytosol] => H2O [cytosol] + Ubiquinone-8 [cytosol] + 2 H+ [extracellular space] | several | - | WP_006549476.1 and WP_006549477.1 and cydB [WP_006549478_1] and CYJ26_RS02125 [WP_034234811_1] | -
GLCDpp: Glucose dehydrogenase (ubiquinone-8 as acceptor) (periplasm) | Ubiquinone-8 [cytosol] + D-Glucose [periplasm] + H2O [periplasm] => Ubiquinol-8 [cytosol] + D-Gluconate [periplasm] + H+ [periplasm] | several | - | - | -
L_LACD2: L-Lactate dehydrogenase (ubiquinone) | L-Lactate + Ubiquinone-8 => Pyruvate + Ubiquinol-8 | cytosol | 1.1.2.3 | WP_006548287.1 and WP_006548288.1 and WP_040319672.1 | -
POX: Pyruvate oxidase | H2O + Pyruvate + Ubiquinone-8 => Acetate + CO2 + Ubiquinol-8 | cytosol | - | CYJ26_RS01350 [WP_006549644_1] | -
NADH5: NADH dehydrogenase (ubiquinone-8 ) | H+ + NADH + Ubiquinone-8 => NAD+ + Ubiquinol-8 | cytosol | - | WP_006549419.1 | -
NO3R1: Nitrate reductase (Ubiquinol-8) | 2 H+ [cytosol] + Nitrate [cytosol] + Ubiquinol-8 [cytosol] => H2O [cytosol] + Nitrite [cytosol] + Ubiquinone-8 [cytosol] + 2 H+ [extracellular space] | several | - | narI [WP_006549103_1] and narH [WP_006549105_1] and WP_006549106.1 and narJ [WP_024036647_1] | -
QRr | H+ + NADPH + Ubiquinone => NADP+ + Ubiquinol | cytosol | - | WP_006549268.1 | -
TRDR: Thioredoxin reductase (NADPH) | H+ + NADPH + Oxidized thioredoxin => NADP+ + Reduced thioredoxin | cytosol | 1.8.1.9 | WP_006547855.1 or trxA [WP_006547956_1] | -
L_LACD3: L-Lactate dehydrogenase (menaquinone) | L-Lactate + Menaquinone 8 => Menaquinol 8 + Pyruvate | cytosol | 1.1.2.3 | WP_006548287.1 and WP_006548288.1 and WP_040319672.1 | -
NO3R2: Nitrate reductase (Menaquinol-8) | 2 H+ [cytosol] + Menaquinol 8 [cytosol] + Nitrate [cytosol] => H2O [cytosol] + Menaquinone 8 [cytosol] + Nitrite [cytosol] + 2 H+ [extracellular space] | several | - | narI [WP_006549103_1] and narH [WP_006549105_1] and WP_006549106.1 and narJ [WP_024036647_1] | -
NADH10: NADH dehydrogenase (menaquinone-8 & 0 protons) | H+ + Menaquinone 8 + NADH => Menaquinol 8 + NAD+ | cytosol | - | WP_006549419.1 | -
NADH9: NADH dehydrogenase (demethylmenaquinone-8 & 0 protons) | 2-Demethylmenaquinone 8 + H+ + NADH => 2-Demethylmenaquinol 8 + NAD+ | cytosol | - | WP_006549419.1 | -
TMAOR2e: Trimethylamine N-oxide reductase (demethylmenaquinol 8) | 2-Demethylmenaquinol 8 [cytosol] + H+ [extracellular space] + Trimethylamine N-oxide [extracellular space] => 2-Demethylmenaquinone 8 [cytosol] + H2O [extracellular space] + Trimethylamine [extracellular space] | several | - | - | -

Genes: WP_006549673.1, WP_006549476.1, WP_006549477.1, cydB, CYJ26_RS02125, WP_006548287.1, WP_006548288.1, WP_040319672.1, WP_006549419.1, narI, narH, WP_006549106.1, narJ, CYJ26_RS01350, WP_006549268.1, WP_006547855.1, trxA